242231.10 (emmamglass/PATHGENN): Peptidoglycan biosynthesis
Organism: Neisseria gonorrhoeae FA 1090
6 reactions and 9 genes.
The model file names no subsystems; reactions are grouped by the subsystem or pathway that their identifiers have in BiGG, VMH, KEGG or MetaCyc, so a group may be only a fragment of its pathway.
The model names genes by KEGG entries, such as ngk:NGK_1829. These are probably homologs, not this organism's own genes.

reaction | equation | compartment | EC | gene rule | PMID
Udp-N-Acetylmuramoyl-L-Alanyl-D-Glutamyl-L-Lysine:Alanyl-D-Alanine Ligase (Adp-Forming) | UDP-N-acetylmuramoyl-L-alanyl-D-glutamyl-L-lysine + ATP + Ala-Ala ⇌ UDP-N-acetylmuramoyl-L-alanyl-D-glutamyl-L-lysyl-D-alanyl-D-alanine + ADP + Phosphate + H+ | cytosol | 6.3.2.10 | ngk:NGK_1829 or net:Neut_0908 or halk:CUU95_12670 or hmo:HM1_1592 | -
Undecaprenyl-diphosphate phosphohydrolase | Bactoprenyl diphosphate + H2O → Phosphate + 2 H+ + Undecaprenylphosphate | cytosol | 3.6.1.27 | tmai:FVE67_06405 or ngo:NGO1547 | -
Udpmurac(Oyl-L-Ala-D-Gamma-Glu-L-Lys-D-Ala-D-Ala):Undecaprenyl-Phosphate Phospho-N-Acetylmuramoyl-Pentapeptide-Transferase | UDPMurAc(oyl-L-Ala-D-gamma-Glu-L-Lys-D-Ala-D-Ala) + Undecaprenylphosphate ⇌ MurAc(oyl-L-Ala-D-gamma-Glu-L-Lys-D-Ala-D-Ala)-diphospho- undecaprenol + UMP | cytosol | 2.7.8.13 | ngo:NGO1537 | -
Udp-N-Acetylmuramoyl-L-Alanyl-Gamma-D-Glutamyl-Meso-2,6-Diaminopimeloyl-D-Alanyl-D-Alanine:Undecaprenyl-Phosphate Phospho-N-Acetylmuramoyl-Pentapeptide-Transferase | Undecaprenylphosphate + UDP-N-acetylmuramoyl-L-alanyl-D-glutamyl-6-carboxy-L-lysyl-D-alanyl- D-alanine ⇌ UMP + Undecaprenyl-diphospho-N-acetylmuramoyl-L-alanyl-D-glutamyl-meso-2-6-diaminopimeloyl-D-alanyl-D-alanine | cytosol | 2.7.8.13 | ngo:NGO1537 | -
Udp-N-Acetyl-D-Glucosamine:Undecaprenyl-Diphospho-N-Acetylmuramoyl-L-Alanyl-Gamma-D-Glutamyl-Meso-2,6-Diaminopimeloyl-D-Alanyl-D-Alanine 4-Beta-N-Acetylglucosaminlytransferase | Undecaprenyl-diphospho-N-acetylmuramoyl-L-alanyl-D-glutamyl-meso-2-6-diaminopimeloyl-D-alanyl-D-alanine + UDP-N-acetylglucosamine ⇌ Undecaprenyl-diphospho-N-acetylmuramoyl--N-acetylglucosamine-L-ala-D-glu-meso-2-6-diaminopimeloyl-D-ala-D-ala + UDP | cytosol | 2.4.1.227 | lxy:O159_16300 or ngo:NGO1533 | -
Udp-N-Acetyl-D-Glucosamine:N-Acetyl-Alpha-D-Muramyl(Oyl-L-Ala-Gamma-D-Glu-L-Lys-D-Ala-D-Ala)-Diphosphoundecaprenol 4-Beta-N-Acetylglucosaminlytransferase | MurAc(oyl-L-Ala-D-gamma-Glu-L-Lys-D-Ala-D-Ala)-diphospho- undecaprenol + UDP-N-acetylglucosamine ⇌ Undecaprenyl-diphospho-N-acetylmuramoyl-(N-acetylglucosamine)-L-alanyl-gamma-D-glutamyl-L-lysyl-D-alanyl-D-alanine + UDP | cytosol | 2.4.1.227 | lxy:O159_16300 or ngo:NGO1533 | -

Genes: ngk:NGK_1829, net:Neut_0908, halk:CUU95_12670, hmo:HM1_1592, tmai:FVE67_06405, ngo:NGO1547, lxy:O159_16300, ngo:NGO1533, ngo:NGO1537